AGORA2 Streptococcus pneumoniae INV200: Peptide metabolism
Organism: Streptococcus pneumoniae INV200
18 reactions and 2 genes.

1. Hydrolysis of L-alanyl-L-aspartate, EC 3.4.11.23
   L-alanyl-L-aspartate + H2O ⇌ L-alanine + L-aspartate  (cytosol)
   Genes: SPNINV200_RS06000 or SPNINV200_RS00955
   MetaNetX MNXR63966

2. Hydrolysis of L-alanyl-L-glutamine, EC 3.4.11.23
   L-alanyl-L-glutamine + H2O ⇌ L-alanine + L-glutamine  (cytosol)
   Genes: SPNINV200_RS06000 or SPNINV200_RS00955
   MetaNetX MNXR63967

3. Hydrolysis of L-alanyl-L-glutamate, EC 3.4.11.23
   L-alanyl-L-glutamate + H2O ⇌ L-alanine + L-glutamate  (cytosol)
   Genes: SPNINV200_RS06000 or SPNINV200_RS00955
   MetaNetX MNXR46338

4. Hydrolysis of L-alanylglycine, EC 3.4.11.23
   L-alanylglycine + H2O ⇌ L-alanine + Glycine  (cytosol)
   Genes: SPNINV200_RS06000 or SPNINV200_RS00955
   MetaNetX MNXR63968

5. Hydrolysis of L-alanyl-L-histidine, EC 3.4.11.23
   L-alanyl-L-histidine + H2O ⇌ L-alanine + L-histidine  (cytosol)
   Genes: SPNINV200_RS06000 or SPNINV200_RS00955
   MetaNetX MNXR63969

6. Hydrolysis of L-alanyl-L-leucine, EC 3.4.11.23
   L-alanyl-L-leucine + H2O ⇌ L-alanine + L-leucine  (cytosol)
   Genes: SPNINV200_RS06000 or SPNINV200_RS00955
   MetaNetX MNXR14387

7. Hydrolysis of L-alanyl-L-threonine, EC 3.4.11.23
   L-alanyl-L-threonine + H2O ⇌ L-alanine + L-threonine  (cytosol)
   Genes: SPNINV200_RS06000 or SPNINV200_RS00955
   MetaNetX MNXR80879

8. Hydrolysis of L-methionyl-L-alanine, EC 3.4.11.23
   H2O + L-methionyl-L-alanine ⇌ L-alanine + L-methionine  (cytosol)
   Genes: SPNINV200_RS06000 or SPNINV200_RS00955
   MetaNetX MNXR80876

9. Hydrolysis of Glycyl-L-methionine, EC 3.4.11.23
   Glycyl-L-methionine + H2O ⇌ Glycine + L-methionine  (cytosol)
   Genes: SPNINV200_RS06000 or SPNINV200_RS00955
   MetaNetX MNXR63965

10. Hydrolysis of Glycyl-L-asparagine, EC 3.4.11.23
   Glycyl-L-asparagine + H2O ⇌ L-asparagine + Glycine  (cytosol)
   Genes: SPNINV200_RS06000 or SPNINV200_RS00955
   MetaNetX MNXR63971

11. Hydrolysis of Glycyl-L-aspartate, EC 3.4.11.23
   Glycyl-L-aspartate + H2O ⇌ L-aspartate + Glycine  (cytosol)
   Genes: SPNINV200_RS06000 or SPNINV200_RS00955
   MetaNetX MNXR63975

12. Hydrolysis of Glycyl-L-glutamine, EC 3.4.11.23
   Glycyl-L-glutamine + H2O ⇌ L-glutamine + Glycine  (cytosol)
   Genes: SPNINV200_RS06000 or SPNINV200_RS00955
   MetaNetX MNXR63972

13. Hydrolysis of Glycyl-L-glutamate, EC 3.4.11.23
   Glycyl-L-glutamate + H2O ⇌ L-glutamate + Glycine  (cytosol)
   Genes: SPNINV200_RS06000 or SPNINV200_RS00955
   MetaNetX MNXR63973

14. Hydrolysis of Glycylleucine, EC 3.4.11.2
   Glycylleucine + H2O ⇌ Glycine + L-leucine  (cytosol)
   Genes: SPNINV200_RS06000 or SPNINV200_RS00955
   MetaNetX MNXR100349

15. Hydrolysis of Glycylphenylalanine, EC 3.4.11.2
   Glycylphenylalanine + H2O ⇌ Glycine + L-phenylalanine  (cytosol)
   Genes: SPNINV200_RS06000 or SPNINV200_RS00955
   MetaNetX MNXR100357

16. Hydrolysis of Prolylglycine, EC 3.4.13.18
   Glycylproline + H2O ⇌ Glycine + L-proline  (cytosol)
   Genes: SPNINV200_RS06000 or SPNINV200_RS00955
   MetaNetX MNXR100360

17. Hydrolysis of Glycyl-L-tyrosine, EC 3.4.11.23
   Glycyl-L-tyrosine + H2O ⇌ Glycine + L-tyrosine  (cytosol)
   Genes: SPNINV200_RS06000 or SPNINV200_RS00955
   MetaNetX MNXR29607

18. Gly-Cys aminopeptidase
   Gly-Cys + H2O → L-cysteine + Glycine  (cytosol)
   Genes: SPNINV200_RS06000 or SPNINV200_RS00955
   MetaNetX MNXR29604

Genes: SPNINV200_RS06000, SPNINV200_RS00955